Streptomycin biosynthesis in [Clostridium] scindens 1 (metagenomic species pangenome msp_0193)
Subsystem of Gut microbiome atlas model msp_0193, a genome-scale metabolic model of [Clostridium] scindens 1 (metagenomic species pangenome msp_0193). It holds 7 reactions.
The model file names no subsystems; reactions are grouped by the subsystem or pathway that their identifiers have in BiGG, VMH, KEGG or MetaCyc, so a group may be only a fragment of its pathway.

- ATP + D-Glucose -> ADP + D-glucose-6-phosphate in the cytosol. ATP:D-glucose 6-phosphotransferase (EC 2.7.1.1, 2.7.1.2), no gene assigned.
- NADH + H+ + 2-Inosose -> NAD + L-Inositol in the cytosol. myo-Inositol:NAD+ 2-oxidoreductase (EC 1.1.1.18), no gene assigned.
- H2O + Inositol 3-phosphate -> Phosphate + H+ + L-Inositol in the cytosol. 1D-myo-Inositol 3-phosphate phosphahydrolase (EC 3.1.3.25), no gene assigned.
- Glucose-1-phosphate + TTP <-> PPi + dTDPglucose in the cytosol. dTTP:alpha-D-glucose-1-phosphate thymidylyltransferase (EC 2.7.7.24, 2.7.7.33), no gene assigned.
- dTDPglucose -> H2O + dTDP-4-oxo-6-deoxy-D-glucose in the cytosol. dTDPglucose 4,6-hydro-lyase (EC 4.2.1.46), no gene assigned.
- dTDP-4-oxo-6-deoxy-D-glucose <-> dTDP-4-oxo-L-rhamnose in the cytosol. dTDP-4-dehydro-6-deoxy-D-glucose 3,5-epimerase (EC 5.1.3.13), no gene assigned.
- NADPH + H+ + dTDP-4-oxo-L-rhamnose -> NADP + dTDP-rhamnose in the cytosol. dTDP-6-deoxy-L-mannose:NADP+ 4-oxidoreductase (EC 1.1.1.133), no gene assigned.